gapseq_com (YunliEricHsieh/IMIC): beta-alanine degradation II
Organism: an organism or community that the file does not name
4 reactions and 4 genes.
The model file names no subsystems; reactions are grouped by the subsystem or pathway that their identifiers have in BiGG, VMH, KEGG or MetaCyc, so a group may be only a fragment of its pathway.

reaction | equation | compartment | EC | gene rule | PMID
3-Oxopropanoate:NAD+ oxidoreductase (decarboxylating, CoA-acetylating) | 3-Oxopropanoate-c0 + CoA-c0 + NAD-c0 => NADH-c0 + Acetyl-CoA-c0 + CO2-c0 | c 8 | - | HLX50_11285 or HLX50_12825 | -
3-Oxopropanoate:NADP+ oxidoreductase (decarboxylating, CoA-acetylating) | 3-Oxopropanoate-c0 + NADP-c0 + CoA-c0 => Acetyl-CoA-c0 + CO2-c0 + NADPH-c0 | c 8 | - | - | -
3-oxopropanoate:NADP+ oxidoreductase (CoA-malonylating) | H+-c0 + Malonyl-CoA-c0 + NADPH-c0 => 3-Oxopropanoate-c0 + NADP-c0 + CoA-c0 | c 8 | - | HLX50_01005 | -
3-oxopropanoate:NADP+ oxidoreductase (CoA-malonylating) | 3-Oxopropanoate-c0 + NADP-c0 + CoA-c0 => H+-c0 + Malonyl-CoA-c0 + NADPH-c0 | c 8 | - | HLX50_19445 | -

Genes: HLX50_11285, HLX50_12825, HLX50_19445, HLX50_01005